One subsystem of 28035.8 (emmamglass/ProbioticsAndWomensHealth), a genome-scale metabolic model of Staphylococcus lugdunensis: 3 reactions and 3 genes.
The model file names no subsystems; reactions are grouped by the subsystem or pathway that their identifiers have in BiGG, VMH, KEGG or MetaCyc, so a group may be only a fragment of its pathway.
Identifiers like wci:WS105_0555 are KEGG genes, often of other species, which seem to stand in for this genome's matching genes.

1. Biotin:CoA ligase (AMP-forming), EC 6.2.1.11, 6.3.4.10, 6.3.4.11
   BIOT + ATP => Biotinyl-5-AMP + PPi  (cytosol)
   Genes: wci:WS105_0555 or slg:SLGD_01449

2. Biotinyl-5'-AMP:apo-[carboxylase] ligase (AMP-forming), EC 6.3.4.10, 6.3.4.11, 6.3.4.15
   Apo-[carboxylase] + Biotinyl-5-AMP <=> Holo-[carboxylase] + AMP + 2 H+  (cytosol)
   Genes: wci:WS105_0555 or slg:SLGD_01449

3. 7,8-Diaminononanoate:carbon-dioxide cyclo-ligase, EC 6.3.3.3
   7-8-Diaminononanoate + ATP + CO2 => Dethiobiotin + ADP + Phosphate + 3 H+  (cytosol)
   Genes: sgl:SG1466

Subsystem: Biotin metabolism